One subsystem of AAA044N04_SEED_model (joshamilton/Hamilton_acI_2017), a genome-scale metabolic model of an organism or community that the file does not name: 63 reactions and 69 genes.
The model file names no subsystems; reactions are grouped by the subsystem or pathway that their identifiers have in BiGG, VMH, KEGG or MetaCyc, so a group may be only a fragment of its pathway.

reaction | equation | compartment | EC | gene rule | PMID
Dipeptide transport via ABC system (met-ala) | ATP [cytosol_0] + H2O [cytosol_0] + met-L-ala-L [extracellular_0] => H+ [cytosol_0] + Phosphate [cytosol_0] + ADP [cytosol_0] + met-L-ala-L [cytosol_0] | several | 3.A.1.5.- | AAA044N04_CDS_1430 or (AAA044N04_CDS_1473 or AAA044N04_CDS_1427) or AAA044N04_CDS_1431 or (AAA044N04_CDS_1429 or AAA044N04_CDS_1475) | -
L-Valine-ABC transport | ATP [cytosol_0] + H2O [cytosol_0] + L-Valine [extracellular_0] => H+ [cytosol_0] + Phosphate [cytosol_0] + ADP [cytosol_0] + L-Valine [cytosol_0] | several | 3.6.3.22 | AAA044N04_CDS_2483 or AAA044N04_CDS_2485 or (AAA044N04_CDS_1307 or AAA044N04_CDS_2487) or (AAA044N04_CDS_2484 or AAA044N04_CDS_1308) or (AAA044N04_CDS_2486 or AAA044N04_CDS_1306) | -
Dipeptide transport via ABC system (ala-leu) | ATP [cytosol_0] + H2O [cytosol_0] + Ala-Leu [extracellular_0] => H+ [cytosol_0] + Phosphate [cytosol_0] + ADP [cytosol_0] + Ala-Leu [cytosol_0] | several | 3.6.3.23, 3.A.1.5.- | AAA044N04_CDS_1430 or (AAA044N04_CDS_1473 or AAA044N04_CDS_1427) or AAA044N04_CDS_1431 or (AAA044N04_CDS_1429 or AAA044N04_CDS_1475) | -
Deoxyribose transport via ABC system | ATP [cytosol_0] + H2O [cytosol_0] + Thyminose [extracellular_0] => H+ [cytosol_0] + Phosphate [cytosol_0] + Thyminose [cytosol_0] + ADP [cytosol_0] | several | 3.6.3.17 | unknown genes and AAA044N04_CDS_1858 and unknown gene | -
Gly-Cys ABC transporters | ATP [cytosol_0] + Gly-Cys [extracellular_0] + H2O [cytosol_0] => Gly-Cys [cytosol_0] + Phosphate [cytosol_0] + ADP [cytosol_0] | several | 3.A.1.5.- | AAA044N04_CDS_1430 or (AAA044N04_CDS_1473 or AAA044N04_CDS_1427) or AAA044N04_CDS_1431 or (AAA044N04_CDS_1429 or AAA044N04_CDS_1475) | -
NAD(P) transhydrogenase | 2 H+ [extracellular_0] + NADP [cytosol_0] + NADH [cytosol_0] <=> 2 H+ [cytosol_0] + NAD [cytosol_0] + NADPH [cytosol_0] | several | 1.6.1.1 | AAA044N04_CDS_1347 and (AAA044N04_CDS_1349 or AAA044N04_CDS_1348) | -
Orthophosphate-ABC transport | ATP [cytosol_0] + H2O [cytosol_0] + Phosphate [extracellular_0] <=> H+ [cytosol_0] + 2 Phosphate [cytosol_0] + ADP [cytosol_0] | several | 3.6.3.27, 3.A.1.7.-, 7.3.2.1 | AAA044N04_CDS_1467 and AAA044N04_CDS_1465 and AAA044N04_CDS_1466 and AAA044N04_CDS_1468 | -
cytochrome oxidase bd (menaquinol-8: 2 protons) | 2 H+ [cytosol_0] + 0.5 O2 [cytosol_0] + Menaquinol 8 [cytosol_0] => 2 H+ [extracellular_0] + H2O [cytosol_0] + Menaquinone 8 [cytosol_0] | several | - | AAA044N04_CDS_1709 or AAA044N04_CDS_1710 | -
Gly-Try ABC transporters | ATP [cytosol_0] + H2O [cytosol_0] + Gly-Tyr [extracellular_0] => Phosphate [cytosol_0] + ADP [cytosol_0] + Gly-Tyr [cytosol_0] | several | 3.A.1.5.- | AAA044N04_CDS_1430 or (AAA044N04_CDS_1473 or AAA044N04_CDS_1427) or AAA044N04_CDS_1431 or (AAA044N04_CDS_1429 or AAA044N04_CDS_1475) | -
Sulfate-ABC transport | ATP [cytosol_0] + Sulfate [extracellular_0] + H2O [cytosol_0] => H+ [cytosol_0] + Sulfate [cytosol_0] + Phosphate [cytosol_0] + ADP [cytosol_0] | several | 3.6.3.25 | unknown gene and AAA044N04_CDS_1454 and unknown genes | -
sulfate transport in via proton symport | H+ [extracellular_0] + Sulfate [extracellular_0] <=> H+ [cytosol_0] + Sulfate [cytosol_0] | several | 2.A.53.-.- | AAA044N04_CDS_2490 | -
NADH dehydrogenase (ubiquinone-8 & 3.5 protons) | 4.5 H+ [cytosol_0] + Ubiquinone-8 [cytosol_0] + NADH [cytosol_0] <=> 3.5 H+ [extracellular_0] + Ubiquinol-8 [cytosol_0] + NAD [cytosol_0] | several | 1.6.5.3 | AAA044N04_CDS_2284 and AAA044N04_CDS_2285 and AAA044N04_CDS_2283 and AAA044N04_CDS_2287 and AAA044N04_CDS_2278 and AAA044N04_CDS_2281 and AAA044N04_CDS_2275 and AAA044N04_CDS_2282 and AAA044N04_CDS_2286 and AAA044N04_CDS_2279 and AAA044N04_CDS_2280 and AAA044N04_CDS_2276 and AAA044N04_CDS_2274 and AAA044N04_CDS_2277 | -
Spermidine-ABC transport | ATP [cytosol_0] + H2O [cytosol_0] + Spermidine [extracellular_0] => H+ [cytosol_0] + Phosphate [cytosol_0] + Spermidine [cytosol_0] + ADP [cytosol_0] | several | 3.6.3.31 | AAA044N04_CDS_1565 and AAA044N04_CDS_1867 and AAA044N04_CDS_1566 and AAA044N04_CDS_1870 and AAA044N04_CDS_1869 and AAA044N04_CDS_1868 and AAA044N04_CDS_1567 | -
sn-Glycerol ABC transport | ATP [cytosol_0] + Glycerol-3-phosphate [extracellular_0] + H2O [cytosol_0] => H+ [cytosol_0] + Glycerol-3-phosphate [cytosol_0] + Phosphate [cytosol_0] + ADP [cytosol_0] | several | 3.6.3.20, 7.6.2.j | AAA044N04_CDS_2135 | -
potassium transport out via proton antiport | H+ [extracellular_0] + K+ [cytosol_0] <=> H+ [cytosol_0] + K+ [extracellular_0] | several | 2.A.37.-.- | AAA044N04_CDS_1647 or AAA044N04_CDS_1646 | -
Dipeptide transport via ABC system (cgly) | ATP [cytosol_0] + H2O [cytosol_0] + Cys-Gly [extracellular_0] => H+ [cytosol_0] + Phosphate [cytosol_0] + ADP [cytosol_0] + Cys-Gly [cytosol_0] | several | 3.6.3.23, 3.A.1.5.- | AAA044N04_CDS_1430 or (AAA044N04_CDS_1473 or AAA044N04_CDS_1427) or AAA044N04_CDS_1431 or (AAA044N04_CDS_1429 or AAA044N04_CDS_1475) | -
Dipeptide transport via ABC system (ala-glu) | ATP [cytosol_0] + H2O [cytosol_0] + ala-L-glu-L [extracellular_0] => H+ [cytosol_0] + Phosphate [cytosol_0] + ADP [cytosol_0] + ala-L-glu-L [cytosol_0] | several | 3.A.1.5.- | AAA044N04_CDS_1430 or (AAA044N04_CDS_1473 or AAA044N04_CDS_1427) or AAA044N04_CDS_1431 or (AAA044N04_CDS_1429 or AAA044N04_CDS_1475) | -
Dipeptide transport via ABC system (gly-asp) | gly-asp-L [extracellular_0] + ATP [cytosol_0] + H2O [cytosol_0] => H+ [cytosol_0] + gly-asp-L [cytosol_0] + Phosphate [cytosol_0] + ADP [cytosol_0] | several | 3.6.3.23 | AAA044N04_CDS_1430 or (AAA044N04_CDS_1473 or AAA044N04_CDS_1427) or AAA044N04_CDS_1431 or (AAA044N04_CDS_1429 or AAA044N04_CDS_1475) | -
cytochrome oxidase bo3 (ubiquinol-8: 2.5 protons) | 2.5 H+ [cytosol_0] + Ubiquinol-8 [cytosol_0] + 0.5 O2 [cytosol_0] => 2.5 H+ [extracellular_0] + H2O [cytosol_0] + Ubiquinone-8 [cytosol_0] | several | - | unknown genes and AAA044N04_CDS_1710 and AAA044N04_CDS_1709 and unknown gene | -
cytochrome-c oxidase (H+/e- = 2) | 6 H+ [cytosol_0] + 2 Cytochrome c2+ [cytosol_0] + 0.5 O2 [cytosol_0] <=> 4 H+ [extracellular_0] + H2O [cytosol_0] + 2 Cytochrome c3+ [cytosol_0] | several | 1.9.3.1 | unknown gene and AAA044N04_CDS_1712 and (AAA044N04_CDS_1705 or AAA044N04_CDS_2216) and (AAA044N04_CDS_1704 or AAA044N04_CDS_2215) | -
Thiosulfate-ABC transport | ATP [cytosol_0] + H2O [cytosol_0] + H2S2O3 [extracellular_0] => H+ [cytosol_0] + Phosphate [cytosol_0] + H2S2O3 [cytosol_0] + ADP [cytosol_0] | several | 3.6.3.25, 7.3.2.d | AAA044N04_CDS_1454 | -
Dipeptide transport via ABC system (ala-his) | ATP [cytosol_0] + H2O [cytosol_0] + Ala-His [extracellular_0] => H+ [cytosol_0] + Phosphate [cytosol_0] + Ala-His [cytosol_0] + ADP [cytosol_0] | several | 3.6.3.23, 3.A.1.5.- | AAA044N04_CDS_1430 or (AAA044N04_CDS_1473 or AAA044N04_CDS_1427) or AAA044N04_CDS_1431 or (AAA044N04_CDS_1429 or AAA044N04_CDS_1475) | -
Gly-Leu ABC transporters | ATP [cytosol_0] + Gly-Leu [extracellular_0] + H2O [cytosol_0] => Gly-Leu [cytosol_0] + Phosphate [cytosol_0] + ADP [cytosol_0] | several | 3.A.1.5.- | AAA044N04_CDS_1430 or (AAA044N04_CDS_1473 or AAA044N04_CDS_1427) or AAA044N04_CDS_1431 or (AAA044N04_CDS_1429 or AAA044N04_CDS_1475) | -
Dipeptide transport via ABC system (ala-asp) | ATP [cytosol_0] + H2O [cytosol_0] + ala-L-asp-L [extracellular_0] => H+ [cytosol_0] + Phosphate [cytosol_0] + ADP [cytosol_0] + ala-L-asp-L [cytosol_0] | several | 3.6.3.23, 3.A.1.5.- | AAA044N04_CDS_1430 or (AAA044N04_CDS_1473 or AAA044N04_CDS_1427) or AAA044N04_CDS_1431 or (AAA044N04_CDS_1429 or AAA044N04_CDS_1475) | -
Dipeptide transport via ABC system (ala-gln) | ATP [cytosol_0] + H2O [cytosol_0] + Ala-Gln [extracellular_0] => H+ [cytosol_0] + Phosphate [cytosol_0] + ADP [cytosol_0] + Ala-Gln [cytosol_0] | several | 3.6.3.23, 3.A.1.5.- | AAA044N04_CDS_1430 or (AAA044N04_CDS_1473 or AAA044N04_CDS_1427) or AAA044N04_CDS_1431 or (AAA044N04_CDS_1429 or AAA044N04_CDS_1475) | -
L-Isoleucine-ABC transport | ATP [cytosol_0] + H2O [cytosol_0] + L-Isoleucine [extracellular_0] => H+ [cytosol_0] + Phosphate [cytosol_0] + ADP [cytosol_0] + L-Isoleucine [cytosol_0] | several | 3.6.3.22 | AAA044N04_CDS_2483 or AAA044N04_CDS_2485 or (AAA044N04_CDS_1307 or AAA044N04_CDS_2487) or (AAA044N04_CDS_2486 or AAA044N04_CDS_1306) or (AAA044N04_CDS_2484 or AAA044N04_CDS_1308) | -
Ammonia transport via diffusion | NH3 [extracellular_0] <=> NH3 [cytosol_0] | several | - | AAA044N04_CDS_1623 or AAA044N04_CDS_2354 | -
L-Leucine-ABC transport | ATP [cytosol_0] + H2O [cytosol_0] + L-Leucine [extracellular_0] => H+ [cytosol_0] + Phosphate [cytosol_0] + ADP [cytosol_0] + L-Leucine [cytosol_0] | several | 3.6.3.22 | AAA044N04_CDS_2483 or AAA044N04_CDS_2485 or (AAA044N04_CDS_1307 or AAA044N04_CDS_2487) or (AAA044N04_CDS_2486 or AAA044N04_CDS_1306) or (AAA044N04_CDS_2484 or AAA044N04_CDS_1308) | -
Hypoxanthine ion-coupled transport | HYXN [extracellular_0] + H+ [extracellular_0] <=> HYXN [cytosol_0] + H+ [cytosol_0] | several | - | AAA044N04_CDS_1781 | -
iron (II) transport via ABC system | ATP [cytosol_0] + H2O [cytosol_0] + Fe2+ [extracellular_0] => H+ [cytosol_0] + Phosphate [cytosol_0] + Fe2+ [cytosol_0] + ADP [cytosol_0] | several | - | unknown gene | -
chlorideion transport out via diffusion | Cl- [extracellular_0] <=> Cl- [cytosol_0] | several | - | unknown gene | -
Biotin ABC transporter | ATP [cytosol_0] + H2O [cytosol_0] + BIOT [extracellular_0] => H+ [cytosol_0] + Phosphate [cytosol_0] + BIOT [cytosol_0] + ADP [cytosol_0] | several | - | AAA044N04_CDS_2272 | -
Dipeptide transport via ABC system (gly-glu) | ATP [cytosol_0] + H2O [cytosol_0] + gly-glu-L [extracellular_0] => H+ [cytosol_0] + Phosphate [cytosol_0] + gly-glu-L [cytosol_0] + ADP [cytosol_0] | several | - | AAA044N04_CDS_1430 or (AAA044N04_CDS_1473 or AAA044N04_CDS_1427) or AAA044N04_CDS_1431 or (AAA044N04_CDS_1429 or AAA044N04_CDS_1475) | -
manganese transport in via proton symport | H+ [extracellular_0] + Mn2+ [extracellular_0] => H+ [cytosol_0] + Mn2+ [cytosol_0] | several | 2.A.55.-.- | AAA044N04_CDS_1719 | -
Potassium uptake | K+ [extracellular_0] <=> K+ [cytosol_0] | several | 1.A.1.-.- | AAA044N04_CDS_2363 | -
Dipeptide transport via ABC system (gly-gln) | ATP [cytosol_0] + H2O [cytosol_0] + Gly-Gln [extracellular_0] => H+ [cytosol_0] + Phosphate [cytosol_0] + ADP [cytosol_0] + Gly-Gln [cytosol_0] | several | 3.6.3.23, 3.A.1.5.- | AAA044N04_CDS_1430 or (AAA044N04_CDS_1473 or AAA044N04_CDS_1427) or AAA044N04_CDS_1431 or (AAA044N04_CDS_1429 or AAA044N04_CDS_1475) | -
Dipeptide transport via ABC system (gly-asn) | gly-asn-L [extracellular_0] + ATP [cytosol_0] + H2O [cytosol_0] => H+ [cytosol_0] + gly-asn-L [cytosol_0] + Phosphate [cytosol_0] + ADP [cytosol_0] | several | 3.A.1.5.- | AAA044N04_CDS_1430 or (AAA044N04_CDS_1473 or AAA044N04_CDS_1427) or AAA044N04_CDS_1431 or (AAA044N04_CDS_1429 or AAA044N04_CDS_1475) | -
cadmium transport out via ABC system | ATP [cytosol_0] + H2O [cytosol_0] + Cd2+ [cytosol_0] => H+ [cytosol_0] + Phosphate [cytosol_0] + Cd2+ [extracellular_0] + ADP [cytosol_0] | several | 3.6.3.3, 3.6.3.46, 3.A.3.-.- | AAA044N04_CDS_1330 | -
cytosine transport in via proton symport | Cytosine [extracellular_0] + H+ [extracellular_0] <=> Cytosine [cytosol_0] + H+ [cytosol_0] | several | - | AAA044N04_CDS_1678 | -
Nickel-ABC transport | Ni2+ [extracellular_0] + ATP [cytosol_0] + H2O [cytosol_0] => Ni2+ [cytosol_0] + H+ [cytosol_0] + Phosphate [cytosol_0] + ADP [cytosol_0] | several | 3.6.3.24, 7.2.2.i | AAA044N04_CDS_2219 | -
Mercury (Hg+2) ABC transporter | ATP [cytosol_0] + H2O [cytosol_0] + Hg2+ [cytosol_0] => H+ [cytosol_0] + Phosphate [cytosol_0] + ADP [cytosol_0] + Hg2+ [extracellular_0] | several | - | AAA044N04_CDS_1330 | -
Dipeptide transport via ABC system (ala-gly) | ATP [cytosol_0] + H2O [cytosol_0] + L-alanylglycine [extracellular_0] => H+ [cytosol_0] + Phosphate [cytosol_0] + L-alanylglycine [cytosol_0] + ADP [cytosol_0] | several | 3.6.3.23, 3.A.1.5.- | AAA044N04_CDS_1430 or (AAA044N04_CDS_1473 or AAA044N04_CDS_1427) or AAA044N04_CDS_1431 or (AAA044N04_CDS_1429 or AAA044N04_CDS_1475) | -
Thiamine transport in via proton symport | H+ [extracellular_0] + Thiamin [extracellular_0] <=> H+ [cytosol_0] + Thiamin [cytosol_0] | several | - | AAA044N04_CDS_1678 | -
Proton sodium antiport | H+ [cytosol_0] + Na+ [extracellular_0] <=> H+ [extracellular_0] + Na+ [cytosol_0] | several | - | AAA044N04_CDS_1679 | -
Dipeptide transport via ABC system (gly-met) | ATP [cytosol_0] + Gly-Met [extracellular_0] + H2O [cytosol_0] => H+ [cytosol_0] + Gly-Met [cytosol_0] + Phosphate [cytosol_0] + ADP [cytosol_0] | several | 3.6.3.23, 3.A.1.5.- | AAA044N04_CDS_1430 or (AAA044N04_CDS_1473 or AAA044N04_CDS_1427) or AAA044N04_CDS_1431 or (AAA044N04_CDS_1429 or AAA044N04_CDS_1475) | -
Uracil ion-coupled transport | Uracil [extracellular_0] + H+ [extracellular_0] <=> Uracil [cytosol_0] + H+ [cytosol_0] | several | 2.A.40.-.- | AAA044N04_CDS_1670 or AAA044N04_CDS_1678 | -
D-Xylose-ABC transport | Xylose [extracellular_0] + ATP [cytosol_0] + H2O [cytosol_0] => Xylose [cytosol_0] + H+ [cytosol_0] + Phosphate [cytosol_0] + ADP [cytosol_0] | several | - | AAA044N04_CDS_1383 and AAA044N04_CDS_1384 and AAA044N04_CDS_1382 | -
Lead (Pb+2) ABC transporter | ATP [cytosol_0] + H2O [cytosol_0] + Pb [cytosol_0] => H+ [cytosol_0] + Phosphate [cytosol_0] + ADP [cytosol_0] + Pb [extracellular_0] | several | - | AAA044N04_CDS_1330 | -
Gly-Phe ABC transporters | Gly-Phe [extracellular_0] + ATP [cytosol_0] + H2O [cytosol_0] => Gly-Phe [cytosol_0] + Phosphate [cytosol_0] + ADP [cytosol_0] | several | 3.A.1.5.- | AAA044N04_CDS_1430 or (AAA044N04_CDS_1473 or AAA044N04_CDS_1427) or AAA044N04_CDS_1431 or (AAA044N04_CDS_1429 or AAA044N04_CDS_1475) | -
Urea transport via facilitate diffusion | Urea [extracellular_0] <=> Urea [cytosol_0] | several | - | unknown gene | -
Putrescine-ABC transport | Putrescine [extracellular_0] + ATP [cytosol_0] + H2O [cytosol_0] => H+ [cytosol_0] + Putrescine [cytosol_0] + Phosphate [cytosol_0] + ADP [cytosol_0] | several | 3.6.3.31 | AAA044N04_CDS_1565 and AAA044N04_CDS_1867 and AAA044N04_CDS_1566 and AAA044N04_CDS_1870 and AAA044N04_CDS_1869 and AAA044N04_CDS_1868 and AAA044N04_CDS_1567 | -
Dipeptide transport via ABC system (ala-thr) | ATP [cytosol_0] + H2O [cytosol_0] + ala-L-Thr-L [extracellular_0] => H+ [cytosol_0] + Phosphate [cytosol_0] + ala-L-Thr-L [cytosol_0] + ADP [cytosol_0] | several | 3.A.1.5.- | AAA044N04_CDS_1430 or (AAA044N04_CDS_1473 or AAA044N04_CDS_1427) or AAA044N04_CDS_1431 or (AAA044N04_CDS_1429 or AAA044N04_CDS_1475) | -
Dipeptide transport via ABC system (gly-pro-L) | ATP [cytosol_0] + gly-pro-L [extracellular_0] + H2O [cytosol_0] => H+ [cytosol_0] + gly-pro-L [cytosol_0] + Phosphate [cytosol_0] + ADP [cytosol_0] | several | 3.A.1.5.- | AAA044N04_CDS_1430 or (AAA044N04_CDS_1473 or AAA044N04_CDS_1427) or AAA044N04_CDS_1431 or (AAA044N04_CDS_1429 or AAA044N04_CDS_1475) | -
allantoin transport in via proton symport | Allantoin [extracellular_0] + H+ [extracellular_0] <=> Allantoin [cytosol_0] + H+ [cytosol_0] | several | - | AAA044N04_CDS_1678 | -
magnesium transport via ABC system | ATP [cytosol_0] + H2O [cytosol_0] + Mg [extracellular_0] => H+ [cytosol_0] + Phosphate [cytosol_0] + ADP [cytosol_0] + Mg [cytosol_0] | several | 3.6.3.2, 7.2.2.m | unknown gene | -
Fe3+-ABC transport | fe3 [extracellular_0] + ATP [cytosol_0] + H2O [cytosol_0] => fe3 [cytosol_0] + H+ [cytosol_0] + Phosphate [cytosol_0] + ADP [cytosol_0] | several | 3.6.3.30, 7.2.2.e | unknown gene | -
H2Ot5 | H2O [cytosol_0] => H2O [extracellular_0] | several | - | unknown gene | -
CO2 transport via diffusion | CO2 [extracellular_0] <=> CO2 [cytosol_0] | several | - | unknown gene | -
O2 transport via diffusion | O2 [extracellular_0] <=> O2 [cytosol_0] | several | - | unknown gene | -
D-Ribose ABC transport | D-Ribose [extracellular_0] + ATP [cytosol_0] + H2O [cytosol_0] => H+ [cytosol_0] + D-Ribose [cytosol_0] + Phosphate [cytosol_0] + ADP [cytosol_0] | several | 3.6.3.17 | unknown genes and AAA044N04_CDS_1858 and unknown gene | -
D-ribose transport out via ABC system | D-Ribose [cytosol_0] + ATP [cytosol_0] + H2O [cytosol_0] => H+ [cytosol_0] + D-Ribose [extracellular_0] + Phosphate [cytosol_0] + ADP [cytosol_0] | several | 3.A.1.2.- | unknown genes and AAA044N04_CDS_1858 and unknown gene | -
Copper transport via ABC system | Cu2+ [extracellular_0] + ATP [cytosol_0] + H2O [cytosol_0] => Cu2+ [cytosol_0] + H+ [cytosol_0] + Phosphate [cytosol_0] + ADP [cytosol_0] | several | - | AAA044N04_CDS_1330 | -
Copper export via ATPase | Cu2+ [cytosol_0] + ATP [cytosol_0] + H2O [cytosol_0] => Cu2+ [extracellular_0] + H+ [cytosol_0] + Phosphate [cytosol_0] + ADP [cytosol_0] | several | 3.6.3.-, 3.6.3.4, 3.A.3.-.- | AAA044N04_CDS_1330 | -

Genes: AAA044N04_CDS_1430, AAA044N04_CDS_1473, AAA044N04_CDS_1427, AAA044N04_CDS_1431, AAA044N04_CDS_1429, AAA044N04_CDS_1475, AAA044N04_CDS_2483, AAA044N04_CDS_2485, AAA044N04_CDS_1307, AAA044N04_CDS_2487, AAA044N04_CDS_2484, AAA044N04_CDS_1308, AAA044N04_CDS_2486, AAA044N04_CDS_1306, AAA044N04_CDS_1858, AAA044N04_CDS_1347, AAA044N04_CDS_1349, AAA044N04_CDS_1348, AAA044N04_CDS_1467, AAA044N04_CDS_1465, AAA044N04_CDS_1466, AAA044N04_CDS_1468, AAA044N04_CDS_1709, AAA044N04_CDS_1710, AAA044N04_CDS_1454, AAA044N04_CDS_2284, AAA044N04_CDS_2285, AAA044N04_CDS_2283, AAA044N04_CDS_2287, AAA044N04_CDS_2278, AAA044N04_CDS_2281, AAA044N04_CDS_2275, AAA044N04_CDS_2282, AAA044N04_CDS_2286, AAA044N04_CDS_2279, AAA044N04_CDS_2280, AAA044N04_CDS_2276, AAA044N04_CDS_2274, AAA044N04_CDS_2277, AAA044N04_CDS_1565, AAA044N04_CDS_1867, AAA044N04_CDS_1566, AAA044N04_CDS_1870, AAA044N04_CDS_1869, AAA044N04_CDS_1868, AAA044N04_CDS_1567, AAA044N04_CDS_2135, AAA044N04_CDS_1647, AAA044N04_CDS_1646, AAA044N04_CDS_1712, AAA044N04_CDS_1705, AAA044N04_CDS_2216, AAA044N04_CDS_1704, AAA044N04_CDS_2215, AAA044N04_CDS_1623, AAA044N04_CDS_2354, AAA044N04_CDS_1781, AAA044N04_CDS_2272, AAA044N04_CDS_1719, AAA044N04_CDS_2363, AAA044N04_CDS_1330, AAA044N04_CDS_1678, AAA044N04_CDS_2219, AAA044N04_CDS_2490, AAA044N04_CDS_1679, AAA044N04_CDS_1670, AAA044N04_CDS_1383, AAA044N04_CDS_1384, AAA044N04_CDS_1382

Subsystem: Transport